Benzoate degradation - Pseudomonas aeruginosa DK2
KEGG pathway pdk00362
Organism: Pseudomonas aeruginosa DK2 (Prokaryotes > Bacteria > other Gammaproteobacteria > Pseudomonas)
Derived from the reference map by orthology, which does not show that the pathway is active here.
Class: Metabolism > Xenobiotics biodegradation and metabolism

Catechol ortho-cleavage, catechol => 3-oxoadipate (module M00568, complete in this genome):
1) Catechol => cis,cis-Muconate. Catechol + Oxygen <=> cis,cis-Muconate (R00817, EC 1.13.11.1). Catalysed by catechol 1,2-dioxygenase: PADK2_12710.
2) cis,cis-Muconate <=> (S)-5-Oxo-2,5-dihydrofuran-2-acetate (R06989, EC 5.5.1.1). Catalysed by muconate cycloisomerase: PADK2_12700.
3) (S)-5-Oxo-2,5-dihydrofuran-2-acetate <=> 2-Oxo-2,3-dihydrofuran-5-acetate (R06990, EC 5.3.3.4). Catalysed by muconolactone D-isomerase: PADK2_12705.
4) 2-Oxo-2,3-dihydrofuran-5-acetate => 3-Oxoadipate. 2-Oxo-2,3-dihydrofuran-5-acetate + H2O <=> 3-Oxoadipate (R02991, EC 3.1.1.24). Catalysed by 3-oxoadipate enol-lactonase: PADK2_01140, PADK2_02415, PADK2_08195.

Further reactions:
  Cyclohexane-1-carboxylate => trans-4-Hydroxycyclohexanecarboxylate. Cyclohexane-1-carboxylate + 2 Reduced ferredoxin + Oxygen + 2 H+ <=> trans-4-Hydroxycyclohexanecarboxylate + 2 Oxidized ferredoxin + H2O (R13327, EC 1.14.15.40). Catalysed by ferredoxin, 2Fe-2S: PADK2_05280.
  3-Oxoadipyl-CoA => Succinyl-CoA + Acetyl-CoA. Succinyl-CoA + Acetyl-CoA <=> CoA + 3-Oxoadipyl-CoA (R00829, EC 2.3.1.16, 2.3.1.174). Catalysed by acetyl-CoA acyltransferase: PADK2_06990, fadA (PADK2_09280), PADK2_09660; 3-oxoadipyl-CoA thiolase: PADK2_01125.
  3,4-Dihydroxybenzoate => 3-Carboxy-cis,cis-muconate. 3,4-Dihydroxybenzoate + Oxygen <=> 3-Carboxy-cis,cis-muconate (R01631, EC 1.13.11.3). Catalysed by protocatechuate 3,4-dioxygenase, alpha subunit: PADK2_00780; protocatechuate 3,4-dioxygenase, beta subunit: PADK2_00775.
  3-Carboxy-cis,cis-muconate => 2-Carboxy-2,5-dihydro-5-oxofuran-2-acetate. 2-Carboxy-2,5-dihydro-5-oxofuran-2-acetate <=> 3-Carboxy-cis,cis-muconate (R03307, EC 5.5.1.2). Catalysed by 3-carboxy-cis,cis-muconate cycloisomerase: PADK2_01135.
  2-Carboxy-2,5-dihydro-5-oxofuran-2-acetate <=> 2-Oxo-2,3-dihydrofuran-5-acetate. 2-Carboxy-2,5-dihydro-5-oxofuran-2-acetate <=> 2-Oxo-2,3-dihydrofuran-5-acetate + CO2 (R03470, EC 4.1.1.44). Catalysed by 4-carboxymuconolactone decarboxylase: PADK2_01145, PADK2_23360.
  4-Hydroxybenzoate <=> 3,4-Dihydroxybenzoate. 4-Hydroxybenzoate + Oxygen + NADPH + H+ <=> 3,4-Dihydroxybenzoate + NADP+ + H2O (R01298, EC 1.14.13.2). Catalysed by p-hydroxybenzoate 3-monooxygenase: PADK2_01225.
  4-Hydroxybenzoyl-CoA => 4-Hydroxybenzoate. 4-Hydroxybenzoyl-CoA + H2O <=> 4-Hydroxybenzoate + CoA (R01301, EC 3.1.2.23). Catalysed by 4-hydroxybenzoyl-CoA thioesterase: PADK2_20850.
  3-Hydroxypimeloyl-CoA => 3-Oxopimeloyl-CoA. 3-Hydroxypimeloyl-CoA + NAD+ <=> 3-Oxopimeloyl-CoA + NADH + H+ (R05305, EC 1.1.1.35). Catalysed by 3-hydroxyacyl-CoA dehydrogenase / enoyl-CoA hydratase / 3-hydroxybutyryl-CoA epimerase: PADK2_17005; 3-hydroxyacyl-CoA dehydrogenase / enoyl-CoA hydratase / 3-hydroxybutyryl-CoA epimerase / enoyl-CoA isomerase: fadB (PADK2_09275).
  3-Oxopimeloyl-CoA => Glutaryl-CoA. 3-Oxopimeloyl-CoA + CoA <=> Glutaryl-CoA + Acetyl-CoA (R05586, EC 2.3.1.16). Catalysed by acetyl-CoA acyltransferase: PADK2_06990, fadA, PADK2_09660.
  Glutaryl-CoA => Crotonoyl-CoA. Glutaryl-CoA + Electron-transferring flavoprotein <=> Crotonoyl-CoA + Reduced electron-transferring flavoprotein + CO2 (R02488, EC 1.3.8.6). Catalysed by glutaryl-CoA dehydrogenase: PADK2_02245.
  Crotonoyl-CoA => (S)-3-Hydroxybutanoyl-CoA. (S)-3-Hydroxybutanoyl-CoA <=> Crotonoyl-CoA + H2O (R03026, EC 4.2.1.17). Catalysed by enoyl-CoA hydratase: PADK2_06385, PADK2_17565; 3-hydroxyacyl-CoA dehydrogenase / enoyl-CoA hydratase / 3-hydroxybutyryl-CoA epimerase: PADK2_17005; 3-hydroxyacyl-CoA dehydrogenase / enoyl-CoA hydratase / 3-hydroxybutyryl-CoA epimerase / enoyl-CoA isomerase: fadB.
  (S)-3-Hydroxybutanoyl-CoA => Acetoacetyl-CoA. (S)-3-Hydroxybutanoyl-CoA + NADP+ <=> Acetoacetyl-CoA + NADPH + H+ (R01976, EC 1.1.1.157). Catalysed by 3-hydroxybutyryl-CoA dehydrogenase: PADK2_06390, PADK2_17570.
  Acetoacetyl-CoA => Acetyl-CoA. 2 Acetyl-CoA <=> CoA + Acetoacetyl-CoA (R00238, EC 2.3.1.16, 2.3.1.9). Catalysed by acetyl-CoA C-acetyltransferase: PADK2_04700, PADK2_12465, PADK2_15645, PADK2_17010, PADK2_25400; acetyl-CoA acyltransferase: PADK2_06990, fadA, PADK2_09660.
  Benzoate => (1R,6S)-1,6-Dihydroxycyclohexa-2,4-diene-1-carboxylate. Benzoate + NADH + H+ + Oxygen <=> (1R,6S)-1,6-Dihydroxycyclohexa-2,4-diene-1-carboxylate + NAD+ (R05621, EC 1.14.12.10). Catalysed by benzoate/toluate 1,2-dioxygenase subunit alpha: PADK2_12655; benzoate/toluate 1,2-dioxygenase subunit beta: PADK2_12660; benzoate/toluate 1,2-dioxygenase reductase component: PADK2_12665.
  (1R,6S)-1,6-Dihydroxycyclohexa-2,4-diene-1-carboxylate => Catechol. (1R,6S)-1,6-Dihydroxycyclohexa-2,4-diene-1-carboxylate + NAD+ <=> Catechol + NADH + CO2 + H+ (R00813, EC 1.3.1.25). Catalysed by dihydroxycyclohexadiene carboxylate dehydrogenase: benD (PADK2_12670).
  Benzoate => (1R,6S)-1,6-Dihydroxycyclohexa-2,4-diene-1-carboxylate. Benzoate + NADPH + H+ + Oxygen <=> (1R,6S)-1,6-Dihydroxycyclohexa-2,4-diene-1-carboxylate + NADP+ (R05622, EC 1.14.12.10). Catalysed by benzoate/toluate 1,2-dioxygenase subunit alpha: PADK2_12655; benzoate/toluate 1,2-dioxygenase subunit beta: PADK2_12660; benzoate/toluate 1,2-dioxygenase reductase component: PADK2_12665.

Modules complete in this genome:
  Benzoate degradation, benzoate => catechol / methylbenzoate => methylcatechol (M00551)
  Catechol ortho-cleavage, catechol => 3-oxoadipate (M00568)
